KBase model GCF_000166055.1: Starch and sucrose metabolism
Organism: Rhodomicrobium vannielii ATCC 17100
6 reactions and 5 genes.
The model file names no subsystems; reactions are grouped by the subsystem or pathway that their identifiers have in BiGG, VMH, KEGG or MetaCyc, so a group may be only a fragment of its pathway.

1. maltose glucohydrolase (rxn00022_c0), EC 3.2.1.20
   H2O + Maltose → 2 D-Glucose  (cytosol)
   Genes: RVAN_RS00535
   KEGG R06084

2. ATP:alpha-D-glucose-1-phosphate adenylyltransferase (rxn00695_c0), EC 2.7.7.27
   ATP + Glucose-1-phosphate ⇌ PPi + ADPglucose  (cytosol)
   Genes: RVAN_RS05695
   KEGG R00948

3. cellobiose glucohydrolase (rxn00020_c0), EC 3.2.1.21
   H2O + CELB → 2 beta-D-Glucose  (cytosol)
   Genes: RVAN_RS13615
   KEGG R06092

4. Trehalose-6-phosphate phosphohydrolase (rxn02004_c0), EC 3.1.3.12
   H2O + Trehalose 6-phosphate → Phosphate + TRHL  (cytosol)
   Genes: RVAN_RS16695
   KEGG R06228

5. CTP:alpha-D-glucose-1-phosphate cytidylyltransferase (rxn00702_c0), EC 2.7.7.33
   CTP + Glucose-1-phosphate ⇌ PPi + CDP-glucose  (cytosol)
   Genes: RVAN_RS04215
   KEGG R00956

6. cellobiose glucohydrolase (rxn00222_c0), EC 3.2.1.21, 3.2.1.74
   H2O + CELB → 2 D-Glucose  (cytosol)
   Genes: RVAN_RS13615
   KEGG R06104

Genes: RVAN_RS00535, RVAN_RS05695, RVAN_RS13615, RVAN_RS16695, RVAN_RS04215